Carbon metabolism - Bacillus rossius redtenbacheri
KEGG pathway bror01200
Organism: Bacillus rossius redtenbacheri (Eukaryotes > Animals > Insects > other Insecta)
Projected from a reference pathway through KEGG orthologs, so not all of it need apply to this organism.
Class: Pathway map

Carbon metabolism is the most basic aspect of life. This map presents an overall view of central carbon metabolism, where the number of carbons is shown for each compound denoted by a circle, excluding a cofactor (CoA, CoM, THF, or THMPT) that is replaced by an asterisk. The map contains carbon utilization pathways of glycolysis (map00010), pentose phosphate pathway (map00030), and citrate cycle (map00020), and six known carbon fixation pathways (map00710 and map00720) as well as some pathways of methane metabolism (map00680). The six carbon fixation pathways are: (1) reductive pentose phosphate cycle (Calvin cycle) in plants and cyanobacteria that perform oxygenic photosynthesis, (2) reductive citrate cycle in photosynthetic green sulfur bacteria and some chemolithoautotrophs, (3) 3-hydroxypropionate bi-cycle in photosynthetic green nonsulfur bacteria, two variants of 4-hydroxybutyrate pathways in Crenarchaeota called (4) hydroxypropionate-hydroxybutyrate cycle and (5) dicarboxylate-hydroxybutyrate cycle, and (6) reductive acetyl-CoA pathway in methanogenic bacteria.

Pentose phosphate pathway (Pentose phosphate cycle) (module M00004, complete in this genome):
Step 1: beta-D-Glucose 6-phosphate => D-Glucono-1,5-lactone 6-phosphate. beta-D-Glucose 6-phosphate + NADP+ <=> D-Glucono-1,5-lactone 6-phosphate + NADPH + H+ (R02736, EC 1.1.1.363, 1.1.1.49). Catalysed by glucose-6-phosphate 1-dehydrogenase: Zw (134537902). Alternatively: beta-D-Glucose 6-phosphate + NAD+ <=> D-Glucono-1,5-lactone 6-phosphate + NADH + H+ (R10907, EC 1.1.1.363). Catalysed by glucose-6-phosphate 1-dehydrogenase: Zw.
Step 2: D-Glucono-1,5-lactone 6-phosphate => 6-Phospho-D-gluconate. D-Glucono-1,5-lactone 6-phosphate + H2O <=> 6-Phospho-D-gluconate (R02035, EC 3.1.1.31). Catalysed by 6-phosphogluconolactonase: 134541083.
Step 3: 6-Phospho-D-gluconate => D-Ribulose 5-phosphate. 6-Phospho-D-gluconate + NADP+ <=> D-Ribulose 5-phosphate + CO2 + NADPH + H+ (R01528, EC 1.1.1.44). Catalysed by 6-phosphogluconate dehydrogenase: Pgd (134541280). Alternatively: 6-Phospho-D-gluconate + NAD+ <=> D-Ribulose 5-phosphate + CO2 + NADH + H+ (R10221, EC 1.1.1.343). Catalysed by 6-phosphogluconate dehydrogenase: Pgd.
Step 4: D-Ribulose 5-phosphate <=> D-Xylulose 5-phosphate (R01529, EC 5.1.3.1). Catalysed by ribulose-phosphate 3-epimerase: Rpe (134528439).
Step 5: From the product of step 3: D-Ribulose 5-phosphate <=> D-Ribose 5-phosphate. D-Ribose 5-phosphate <=> D-Ribulose 5-phosphate (R01056, EC 5.3.1.6). Catalysed by ribose 5-phosphate isomerase A: Rpi (134535594).
Step 6: D-Ribose 5-phosphate + D-Xylulose 5-phosphate <=> Sedoheptulose 7-phosphate + D-Glyceraldehyde 3-phosphate. Sedoheptulose 7-phosphate + D-Glyceraldehyde 3-phosphate <=> D-Ribose 5-phosphate + D-Xylulose 5-phosphate (R01641, EC 2.2.1.1). Catalysed by transketolase: 134528529.
Step 7: Sedoheptulose 7-phosphate + D-Glyceraldehyde 3-phosphate <=> D-Erythrose 4-phosphate + D-Fructose 6-phosphate (R08575, EC 2.2.1.2). Catalysed by transaldolase: Taldo (134536743).
Step 8: D-Erythrose 4-phosphate + D-Xylulose 5-phosphate <=> D-Fructose 6-phosphate + D-Glyceraldehyde 3-phosphate. D-Fructose 6-phosphate + D-Glyceraldehyde 3-phosphate <=> D-Erythrose 4-phosphate + D-Xylulose 5-phosphate (R01067, EC 2.2.1.1). Catalysed by transketolase: 134528529.
Step 9: D-Fructose 6-phosphate <=> alpha-D-Glucose 6-phosphate. alpha-D-Glucose 6-phosphate <=> D-Fructose 6-phosphate (R13199, EC 5.3.1.9). Catalysed by glucose-6-phosphate isomerase: 134539324, 134539390, 134539691.
Step 10: alpha-D-Glucose 6-phosphate <=> beta-D-Glucose 6-phosphate (R02739, EC 5.3.1.9). Catalysed by glucose-6-phosphate isomerase: 134539324, 134539390, 134539691.

Glycolysis (Embden-Meyerhof pathway), glucose => pyruvate (module M00001, complete in this genome):
Step 1: alpha-D-Glucose => alpha-D-Glucose 6-phosphate. ATP + alpha-D-Glucose <=> ADP + alpha-D-Glucose 6-phosphate (R01786, EC 2.7.1.1). Catalysed by hexokinase: Hex-A (134530369), 134539237. Alternatively: alpha-D-Glucose + ADP <=> alpha-D-Glucose 6-phosphate + AMP (R09085, EC 2.7.1.147). Catalysed by ADP-dependent glucokinase: 134533045.
Step 2: alpha-D-Glucose 6-phosphate <=> D-Fructose 6-phosphate. Reaction R13199 (134539324, 134539390, 134539691), as in step 9 of module M00004.
Step 3: D-Fructose 6-phosphate => D-Fructose 1,6-bisphosphate. ATP + D-Fructose 6-phosphate <=> ADP + D-Fructose 1,6-bisphosphate (R00756, EC 2.7.1.11). Catalysed by 6-phosphofructokinase 1: Pfk (134529313), 134542640.
Step 4: D-Fructose 1,6-bisphosphate <=> Glycerone phosphate + D-Glyceraldehyde 3-phosphate (R01068, EC 4.1.2.13). Catalysed by fructose-bisphosphate aldolase, class I: 134529038, 134531010, 134537603.
Step 5: Glycerone phosphate <=> D-Glyceraldehyde 3-phosphate. D-Glyceraldehyde 3-phosphate <=> Glycerone phosphate (R01015, EC 5.3.1.1). Catalysed by triosephosphate isomerase (TIM): Tpi (134531943).
Step 6: D-Glyceraldehyde 3-phosphate <=> 3-Phospho-D-glyceroyl phosphate. D-Glyceraldehyde 3-phosphate + Orthophosphate + NAD+ <=> 3-Phospho-D-glyceroyl phosphate + NADH + H+ (R01061, EC 1.2.1.12). Catalysed by glyceraldehyde 3-phosphate dehydrogenase (phosphorylating): 134542921, 134542922.
Step 7: 3-Phospho-D-glyceroyl phosphate <=> 3-Phospho-D-glycerate. ATP + 3-Phospho-D-glycerate <=> ADP + 3-Phospho-D-glyceroyl phosphate (R01512, EC 2.7.2.3). Catalysed by phosphoglycerate kinase: Pgk (134538192).
Step 8: 3-Phospho-D-glycerate <=> 2-Phospho-D-glycerate. 2-Phospho-D-glycerate <=> 3-Phospho-D-glycerate (R01518, EC 5.4.2.11). Catalysed by 2,3-bisphosphoglycerate-dependent phosphoglycerate mutase: 134534467, 134534468, 134542269.
Step 9: 2-Phospho-D-glycerate <=> Phosphoenolpyruvate. 2-Phospho-D-glycerate <=> Phosphoenolpyruvate + H2O (R00658, EC 4.2.1.11). Catalysed by enolase 1/2/3: Eno (134534105).
Step 10: Phosphoenolpyruvate => Pyruvate. ATP + Pyruvate <=> ADP + Phosphoenolpyruvate (R00200, EC 2.7.1.40). Catalysed by pyruvate kinase: 134527782, 134535495.

Citrate cycle, first carbon oxidation, oxaloacetate => 2-oxoglutarate (module M00010, complete in this genome):
Step 1: Oxaloacetate + Acetyl-CoA <=> Citrate. Citrate + CoA <=> Acetyl-CoA + H2O + Oxaloacetate (R00351, EC 2.3.3.1). Catalysed by citrate synthase: kdn (134536113).
Step 2: Citrate => Isocitrate. Citrate <=> cis-Aconitate + H2O (R01325, EC 4.2.1.3). Catalysed by aconitate hydratase: 134536325, 134537644. Then: Isocitrate <=> cis-Aconitate + H2O (R01900, EC 4.2.1.3). Catalysed by aconitate hydratase: 134536325, 134537644. Alternatively: Citrate <=> Isocitrate (R01324, EC 4.2.1.3). Catalysed by aconitate hydratase: 134536325, 134537644.
Step 3: Isocitrate => 2-Oxoglutarate. Isocitrate + NADP+ <=> Oxalosuccinate + NADPH + H+ (R01899, EC 1.1.1.42). Catalysed by isocitrate dehydrogenase: Idh (134532081), 134537923. Then: Oxalosuccinate <=> 2-Oxoglutarate + CO2 (R00268, EC 1.1.1.42). Catalysed by isocitrate dehydrogenase: Idh, 134537923. Alternatively: Isocitrate + NADP+ <=> 2-Oxoglutarate + CO2 + NADPH + H+ (R00267, EC 1.1.1.42). Catalysed by isocitrate dehydrogenase: Idh, 134537923. Alternatively: Isocitrate + NAD+ <=> 2-Oxoglutarate + CO2 + NADH + H+ (R00709, EC 1.1.1.41). Catalysed by isocitrate dehydrogenase (NAD+): 134529586, Idh3a (134531023), Idh3b (134539319).

Glycine cleavage system (module M00621, complete in this genome):
Step 1: Glycine + Lipoylprotein <=> [Protein]-S8-aminomethyldihydrolipoyllysine + CO2 (R03425, EC 1.4.4.2). Catalysed by glycine cleavage system P protein (glycine dehydrogenase): 134528051.
Step 2: [Protein]-S8-aminomethyldihydrolipoyllysine + Tetrahydrofolate <=> Dihydrolipoylprotein + 5,10-Methylenetetrahydrofolate + Ammonia (R04125, EC 2.1.2.10). Catalysed by glycine cleavage system T protein (aminomethyltransferase): 134527694.
Step 3: Dihydrolipoylprotein => Lipoylprotein. Dihydrolipoylprotein + NAD+ <=> Lipoylprotein + NADH + H+ (R03815, EC 1.8.1.4). Catalysed by dihydrolipoyl dehydrogenase: 134533851.
Step 4: From the substrate of step 2: Glycine + Tetrahydrofolate => Ammonia + 5,10-Methylenetetrahydrofolate. Glycine + Tetrahydrofolate + NAD+ <=> 5,10-Methylenetetrahydrofolate + Ammonia + CO2 + NADH + H+ (R01221, EC 1.4.1.27). Catalysed by glycine cleavage system P protein (glycine dehydrogenase): 134528051; dihydrolipoyl dehydrogenase: 134533851; glycine cleavage system T protein (aminomethyltransferase): 134527694; glycine cleavage system H protein: ppl (134541310).

Serine biosynthesis, glycerate-3P => serine (module M00020, complete in this genome):
Step 1: 3-Phospho-D-glycerate => 3-Phosphonooxypyruvate. 3-Phospho-D-glycerate + NAD+ <=> 3-Phosphonooxypyruvate + NADH + H+ (R01513, EC 1.1.1.95). Catalysed by D-3-phosphoglycerate dehydrogenase / 2-oxoglutarate reductase: 134542475.
Step 2: 3-Phosphonooxypyruvate => O-Phospho-L-serine. O-Phospho-L-serine + 2-Oxoglutarate <=> 3-Phosphonooxypyruvate + L-Glutamate (R04173, EC 2.6.1.52). Catalysed by phosphoserine aminotransferase: 134527780.
Step 3: O-Phospho-L-serine => L-Serine. O-Phospho-L-serine + H2O <=> L-Serine + Orthophosphate (R00582, EC 3.1.3.3). Catalysed by phosphoserine phosphatase: aay (134530892).

Reductive pentose phosphate cycle (Calvin cycle) (module M00165, partly present):
Step 1: CO2 + D-Ribulose 1,5-bisphosphate => 3-Phospho-D-glycerate. Reaction R00024. No gene is listed for this step.
Step 2: 3-Phospho-D-glycerate <=> 3-Phospho-D-glyceroyl phosphate. Reaction R01512 (Pgk), as in step 7 of module M00001.
Step 3: 3-Phospho-D-glyceroyl phosphate <=> D-Glyceraldehyde 3-phosphate. Reaction R01061 (134542921, 134542922), as in step 6 of module M00001.
Step 4: D-Glyceraldehyde 3-phosphate <=> Glycerone phosphate. Reaction R01015 (Tpi), as in step 5 of module M00001.
Step 5: D-Glyceraldehyde 3-phosphate + Glycerone phosphate <=> D-Fructose 1,6-bisphosphate. Reaction R01068 (134529038, 134531010, 134537603), as in step 4 of module M00001.
Step 6: D-Fructose 1,6-bisphosphate => D-Fructose 6-phosphate. D-Fructose 1,6-bisphosphate + H2O <=> D-Fructose 6-phosphate + Orthophosphate (R00762, EC 3.1.3.11). Catalysed by fructose-1,6-bisphosphatase I: fbp (134527316).
Step 7: D-Fructose 6-phosphate + D-Glyceraldehyde 3-phosphate <=> D-Erythrose 4-phosphate + D-Xylulose 5-phosphate. Reaction R01067 (134528529), as in step 8 of module M00004.
Step 8: D-Erythrose 4-phosphate + Glycerone phosphate => Sedoheptulose 1,7-bisphosphate. Sedoheptulose 1,7-bisphosphate <=> Glycerone phosphate + D-Erythrose 4-phosphate (R01829, EC 4.1.2.13). Catalysed by fructose-bisphosphate aldolase, class I: 134529038, 134531010, 134537603.
Step 9: From the product of step 7: D-Erythrose 4-phosphate + D-Fructose 6-phosphate <=> Sedoheptulose 7-phosphate + D-Glyceraldehyde 3-phosphate. Reaction R08575 (Taldo), as in step 7 of module M00004.
Step 10: From the product of step 8: Sedoheptulose 1,7-bisphosphate => Sedoheptulose 7-phosphate. Reaction R01845. No gene is listed for this step.
Step 11: Sedoheptulose 7-phosphate + D-Glyceraldehyde 3-phosphate <=> D-Ribose 5-phosphate + D-Xylulose 5-phosphate. Reaction R01641 (134528529), as in step 6 of module M00004.
Step 12: D-Ribose 5-phosphate <=> D-Ribulose 5-phosphate. Reaction R01056 (Rpi), as in step 5 of module M00004.
Step 13: From the product of step 11: D-Xylulose 5-phosphate <=> D-Ribulose 5-phosphate. Reaction R01529 (Rpe), as in step 4 of module M00004.
Step 14: D-Ribulose 5-phosphate => D-Ribulose 1,5-bisphosphate. Reaction R01523. No gene is listed for this step.

Citrate cycle (TCA cycle, Krebs cycle) (module M00009, partly present):
Step 1: Acetyl-CoA + Oxaloacetate <=> Citrate. Reaction R00351 (kdn), as in step 1 of module M00010.
Step 2: Citrate => Isocitrate. Reaction R01325 (134536325, 134537644), as in step 2 of module M00010. Then: Reaction R01900 (134536325, 134537644), as in step 2 of module M00010. Alternatively: Reaction R01324 (134536325, 134537644), as in step 2 of module M00010.
Step 3: Isocitrate => 2-Oxoglutarate. Reaction R01899 (Idh, 134537923), as in step 3 of module M00010. Then: Reaction R00268 (Idh, 134537923), as in step 3 of module M00010. Alternatively: Reaction R00267 (Idh, 134537923), as in step 3 of module M00010. Alternatively: Reaction R00709 (134529586, Idh3a, Idh3b), as in step 3 of module M00010.
Step 4: 2-Oxoglutarate + Enzyme N6-(lipoyl)lysine => [Dihydrolipoyllysine-residue succinyltransferase] S-succinyldihydrolipoyllysine. 2-Oxoglutarate + Thiamin diphosphate <=> 3-Carboxy-1-hydroxypropyl-ThPP + CO2 (R00621, EC 1.2.4.2). Catalysed by 2-oxoglutarate dehydrogenase E1 component: Nc73EF (134534148). Then: 3-Carboxy-1-hydroxypropyl-ThPP + Enzyme N6-(lipoyl)lysine <=> [Dihydrolipoyllysine-residue succinyltransferase] S-succinyldihydrolipoyllysine + Thiamin diphosphate (R03316, EC 1.2.4.2). Catalysed by 2-oxoglutarate dehydrogenase E1 component: Nc73EF. Alternatively: 2-Oxoglutarate + Enzyme N6-(lipoyl)lysine <=> [Dihydrolipoyllysine-residue succinyltransferase] S-succinyldihydrolipoyllysine + CO2 (R01700, EC 1.2.4.2). Catalysed by 2-oxoglutarate dehydrogenase E1 component: Nc73EF.
Step 5: [Dihydrolipoyllysine-residue succinyltransferase] S-succinyldihydrolipoyllysine => Succinyl-CoA + Enzyme N6-(dihydrolipoyl)lysine. Succinyl-CoA + Enzyme N6-(dihydrolipoyl)lysine <=> CoA + [Dihydrolipoyllysine-residue succinyltransferase] S-succinyldihydrolipoyllysine (R02570, EC 2.3.1.61). Catalysed by 2-oxoglutarate dehydrogenase E2 component (dihydrolipoamide succinyltransferase): 134535901.
Step 6: Enzyme N6-(dihydrolipoyl)lysine => Enzyme N6-(lipoyl)lysine. Enzyme N6-(dihydrolipoyl)lysine + NAD+ <=> Enzyme N6-(lipoyl)lysine + NADH + H+ (R07618, EC 1.8.1.4). Catalysed by dihydrolipoyl dehydrogenase: 134533851.
Step 7: Succinyl-CoA <=> Succinate. GTP + Succinate + CoA <=> GDP + Orthophosphate + Succinyl-CoA (R00432, EC 6.2.1.4). Catalysed by succinyl-CoA synthetase alpha subunit: Scsalpha1 (134536011); succinyl-CoA synthetase beta subunit: ScsbetaG (134529715), ScsbetaA (134531961). Alternatively: ITP + Succinate + CoA <=> IDP + Orthophosphate + Succinyl-CoA (R00727, EC 6.2.1.4). Catalysed by succinyl-CoA synthetase alpha subunit: Scsalpha1; succinyl-CoA synthetase beta subunit: ScsbetaG, ScsbetaA.
Step 8: Succinate <=> Fumarate. Quinone + Succinate <=> Hydroquinone + Fumarate (R02164, EC 1.3.5.1). Catalysed by succinate dehydrogenase (ubiquinone) flavoprotein subunit: SdhA (134543166); succinate dehydrogenase (ubiquinone) iron-sulfur subunit: SdhB (134536963); succinate dehydrogenase (ubiquinone) cytochrome b560 subunit: SdhC (134541589).
Step 9: Fumarate <=> (S)-Malate. (S)-Malate <=> Fumarate + H2O (R01082, EC 4.2.1.2). Catalysed by fumarate hydratase, class II: 134540056.
Step 10: (S)-Malate <=> Oxaloacetate. (S)-Malate + NAD+ <=> Oxaloacetate + NADH + H+ (R00342, EC 1.1.1.37). Catalysed by malate dehydrogenase: 134530120, Mdh1 (134541230); malate dehydrogenase: Mdh2 (134529755).

Photorespiration (module M00532, partly present):
Step 1: D-Ribulose 1,5-bisphosphate => 2-Phosphoglycolate + 3-Phospho-D-glycerate. Reaction R03140. No gene is listed for this step.
Step 2: 2-Phosphoglycolate => Glycolate. 2-Phosphoglycolate + H2O <=> Glycolate + Orthophosphate (R01334, EC 3.1.3.18). Catalysed by phosphoglycolate phosphatase: 134531962.
Step 3: Glycolate + Oxygen <=> Glyoxylate + Hydrogen peroxide (R00475, EC 1.1.3.15). Catalysed by (S)-2-hydroxy-acid oxidase: 134532051, 134532052, 134538160.
Step 4: Hydrogen peroxide => Oxygen. 2 Hydrogen peroxide <=> Oxygen + 2 H2O (R00009, EC 1.11.1.6). Catalysed by catalase: 134541155, 134541357.
Step 5: From the product of step 3: Glyoxylate + L-Glutamate => 2-Oxoglutarate + Glycine. Glycine + 2-Oxoglutarate <=> Glyoxylate + L-Glutamate (R00372, EC 2.6.1.44). Catalysed by alanine-glyoxylate transaminase / (R)-3-amino-2-methylpropionate-pyruvate transaminase: 134537734; alanine-glyoxylate transaminase / serine-glyoxylate transaminase / serine-pyruvate transaminase: Agxt (134537092).
- Alternative to step 5: Glyoxylate => Glycine. L-Alanine + Glyoxylate <=> Pyruvate + Glycine (R00369, EC 2.6.1.44). Catalysed by alanine-glyoxylate transaminase / (R)-3-amino-2-methylpropionate-pyruvate transaminase: 134537734; alanine-glyoxylate transaminase / serine-glyoxylate transaminase / serine-pyruvate transaminase: Agxt.
Step 6: Glycine => L-Serine. 5,10-Methylenetetrahydrofolate + Glycine + H2O <=> Tetrahydrofolate + L-Serine (R00945, EC 2.1.2.1). Catalysed by glycine hydroxymethyltransferase: Shmt (134535427).
Step 7: L-Serine + Glyoxylate <=> Hydroxypyruvate + Glycine (R00588, EC 2.6.1.45). Catalysed by alanine-glyoxylate transaminase / serine-glyoxylate transaminase / serine-pyruvate transaminase: Agxt.
Step 8: Hydroxypyruvate => D-Glycerate. Reaction R01388 or R01392. No gene is listed for this step.
Step 9: D-Glycerate => 3-Phospho-D-glycerate. Reaction R01514. No gene is listed for this step.
Step 10: From the product of step 7: Glycine => Ammonia. Reaction R01221 (134528051, 134533851, 134527694, ppl), as in step 4 of module M00621.

Malonate semialdehyde pathway, propanoyl-CoA => acetyl-CoA (module M00013, partly present):
Step 1: Propanoyl-CoA => Propenoyl-CoA. Electron-transferring flavoprotein + Propanoyl-CoA <=> Reduced electron-transferring flavoprotein + Propenoyl-CoA (R04432, EC 1.3.8.1). Catalysed by butyryl-CoA dehydrogenase: 134529576, Arc42 (134537488). Alternatively: Propanoyl-CoA + Oxygen <=> Propenoyl-CoA + Hydrogen peroxide (R12356, EC 1.3.3.6). Catalysed by acyl-CoA oxidase: 134530097, 134539986, 134539988, ACOX1 (134540864).
Step 2: Propenoyl-CoA => 3-Hydroxypropionyl-CoA. Reaction R03045. No gene is listed for this step.
Step 3: 3-Hydroxypropionyl-CoA => 3-Hydroxypropanoate. 3-Hydroxypropanoate + CoA <=> 3-Hydroxypropionyl-CoA + H2O (R03158, EC 3.1.2.4). Catalysed by 3-hydroxyisobutyryl-CoA hydrolase: Hibch (134528376).
Step 4: 3-Hydroxypropanoate => 3-Oxopropanoate. Reaction R01608. No gene is listed for this step.
Step 5: 3-Oxopropanoate => Acetyl-CoA. 3-Oxopropanoate + CoA + NAD+ <=> Acetyl-CoA + CO2 + NADH + H+ (R00705, EC 1.2.1.18, 1.2.1.27). Catalysed by malonate-semialdehyde dehydrogenase (acetylating) / methylmalonate-semialdehyde dehydrogenase: 134534359. Alternatively: 3-Oxopropanoate + CoA + NADP+ <=> Acetyl-CoA + CO2 + NADPH + H+ (R00706, EC 1.2.1.18). Catalysed by malonate-semialdehyde dehydrogenase (acetylating) / methylmalonate-semialdehyde dehydrogenase: 134534359.

Further reactions:
- Propanoyl-CoA => (S)-Methylmalonyl-CoA. ATP + Propanoyl-CoA + HCO3- <=> ADP + Orthophosphate + (S)-Methylmalonyl-CoA (R01859, EC 6.4.1.3). Catalysed by propionyl-CoA carboxylase alpha subunit: 134546354; propionyl-CoA carboxylase beta subunit: 134534212.
- Acetoacetyl-CoA <=> Acetyl-CoA. 2 Acetyl-CoA <=> CoA + Acetoacetyl-CoA (R00238, EC 2.3.1.9). Catalysed by acetyl-CoA C-acetyltransferase: Acat2 (134537251), Acat1 (134537543).
- Pyruvate => Oxaloacetate. ATP + Pyruvate + HCO3- <=> ADP + Orthophosphate + Oxaloacetate (R00344, EC 6.4.1.1). Catalysed by pyruvate carboxylase: PCB (134528254).
- D-Glycerate => 2-Phospho-D-glycerate. D-Glycerate + ATP <=> 2-Phospho-D-glycerate + ADP (R08572, EC 2.7.1.165). Catalysed by glycerate 2-kinase: 134541990.
- Oxaloacetate <=> L-Aspartate. L-Aspartate + 2-Oxoglutarate <=> Oxaloacetate + L-Glutamate (R00355, EC 2.6.1.1). Catalysed by aspartate aminotransferase, cytoplasmic: Got1 (134539030), 134540834; aspartate aminotransferase, mitochondrial: Got2 (134530742).
- Pyruvate <=> L-Alanine. L-Alanine + 2-Oxoglutarate <=> Pyruvate + L-Glutamate (R00258, EC 2.6.1.2). Catalysed by alanine transaminase: 134537939.
- Acetate => Acetyl-CoA. ATP + Acetate + CoA <=> AMP + Diphosphate + Acetyl-CoA (R00235, EC 6.2.1.1). Catalysed by acetyl-CoA synthetase: AcCoAS (134541317).
- Glycerone => Glycerone phosphate. ATP + Glycerone <=> ADP + Glycerone phosphate (R01011, EC 2.7.1.29). Catalysed by triose/dihydroxyacetone kinase / FAD-AMP lyase (cyclizing): 134534203.
- (S)-Malate <=> Pyruvate + CO2. (S)-Malate + NADP+ <=> Pyruvate + CO2 + NADPH + H+ (R00216, EC 1.1.1.40). Catalysed by malate dehydrogenase (oxaloacetate-decarboxylating)(NADP+): 134542962, 134543239.
- D-Ribose 5-phosphate <=> 5-Phospho-alpha-D-ribose 1-diphosphate. ATP + D-Ribose 5-phosphate <=> AMP + 5-Phospho-alpha-D-ribose 1-diphosphate (R01049, EC 2.7.6.1). Catalysed by ribose-phosphate pyrophosphokinase: Prps (134539334).
- 2-Oxoglutarate <=> L-Glutamate. L-Glutamate + NADP+ + H2O <=> 2-Oxoglutarate + Ammonia + NADPH + H+ (R00248, EC 1.4.1.3). Catalysed by glutamate dehydrogenase (NAD(P)+): Gdh (134543144).
- Pyruvate => Acetyl-CoA. Pyruvate + CoA + NAD+ <=> Acetyl-CoA + CO2 + NADH + H+ (R00209, EC 1.2.1.104). Catalysed by pyruvate dehydrogenase E1 component subunit alpha: 134528521; pyruvate dehydrogenase E1 component subunit beta: Pdhb (134529615); dihydrolipoyl dehydrogenase: 134533851; pyruvate dehydrogenase E2 component (dihydrolipoyllysine-residue acetyltransferase): muc (134534976), 134540534.
- Butanoyl-CoA => Crotonoyl-CoA. Butanoyl-CoA + FAD <=> FADH2 + Crotonoyl-CoA (R01175, EC 1.3.3.6, 1.3.8.1). Catalysed by acyl-CoA oxidase: 134530097, 134539986, 134539988, ACOX1; butyryl-CoA dehydrogenase: 134529576, Arc42.
- 2-Oxoglutarate => Succinyl-CoA. 2-Oxoglutarate + CoA + NAD+ <=> Succinyl-CoA + CO2 + NADH + H+ (R08549, EC 1.2.1.105). Catalysed by 2-oxoglutarate dehydrogenase E1 component: Nc73EF; dihydrolipoyl dehydrogenase: 134533851; 2-oxoglutarate dehydrogenase E2 component (dihydrolipoamide succinyltransferase): 134535901.
- alpha-D-Glucose 6-phosphate <=> beta-D-Fructose 6-phosphate (R02740, EC 5.3.1.9). Catalysed by glucose-6-phosphate isomerase: 134539324, 134539390, 134539691.
- L-Serine => Ammonia + Pyruvate. L-Serine <=> Pyruvate + Ammonia (R00220, EC 4.3.1.19). Catalysed by threonine dehydratase: 134529244, 134534457, 134535566.
- Formaldehyde => Formate. S-Formylglutathione + H2O <=> Formate + Glutathione (R00527, EC 3.1.2.12). Catalysed by S-formylglutathione hydrolase: 134531791.
- Formaldehyde => Formate. S-(Hydroxymethyl)glutathione + NAD+ <=> S-Formylglutathione + NADH + H+ (R06983, EC 1.1.1.284). Catalysed by S-(hydroxymethyl)glutathione dehydrogenase / alcohol dehydrogenase: Fdh (134539717).
- D-Glucono-1,5-lactone => D-Gluconic acid. D-Glucono-1,5-lactone + H2O <=> D-Gluconic acid (R01519, EC 3.1.1.17). Catalysed by gluconolactonase: 134535400, 134535588, 134542004, 134542009, 134542312.

Modules complete in this genome:
- Serine biosynthesis, glycerate-3P => serine (M00020)
- Citrate cycle, first carbon oxidation, oxaloacetate => 2-oxoglutarate (M00010)
- Glycolysis, core module involving three-carbon compounds (M00002)
- Pentose phosphate pathway (Pentose phosphate cycle) (M00004)
- PRPP biosynthesis, ribose-5P => PRPP (M00005)
- Pentose phosphate pathway, oxidative phase, glucose-6P => ribulose-5P (M00006)
- Glycolysis (Embden-Meyerhof pathway), glucose => pyruvate (M00001)
- Pentose phosphate pathway, non-oxidative phase, fructose-6P => ribose-5P (M00007)
- Glycine cleavage system (M00621)
- Pyruvate oxidation, pyruvate => acetyl-CoA (M00307)
